Path2Models BMID000000140512: Toluene degradation
Organism: Natrialba magadii (strain ATCC 43099 / DSM 3394 / NCIMB 2190 / MS3)
1 reaction and 7 genes.
The model assigns no subsystems; reactions are grouped by the KEGG pathway of their KEGG reaction, so a group may be only a fragment of its pathway. Arrows are two-way because the pipeline did not curate directions.

1. R05599, EC 4.2.1.-
   H2O + (E)-2-benzylidenesuccinyl-CoA(5-) <-> 2-carboxymethyl-3-hydroxyphenylpropionyl-CoA  (intracellular)
   Genes: MetaCyc_GJAP_826_MONOMER or MetaCyc_GJAP_829_MONOMER or MetaCyc_GJAP_1048_MONOMER or MetaCyc_GJAP_2890_MONOMER or MetaCyc_GJAP_2943_MONOMER or MetaCyc_GJAP_3145_MONOMER or MetaCyc_GJAP_3523_MONOMER
   KEGG R05599

Genes: MetaCyc_GJAP_826_MONOMER, MetaCyc_GJAP_829_MONOMER, MetaCyc_GJAP_1048_MONOMER, MetaCyc_GJAP_2890_MONOMER, MetaCyc_GJAP_2943_MONOMER, MetaCyc_GJAP_3145_MONOMER, MetaCyc_GJAP_3523_MONOMER